Fatty acid biosynthesis in [Escherichia coli] CIM:MAG 560 (metagenomic species pangenome msp_1863)
Subsystem of Gut microbiome atlas model msp_1863, a genome-scale metabolic model of [Escherichia coli] CIM:MAG 560 (metagenomic species pangenome msp_1863). It holds 9 reactions.
The model file names no subsystems; reactions are grouped by the subsystem or pathway that their identifiers have in BiGG, VMH, KEGG or MetaCyc, so a group may be only a fragment of its pathway.

1. Palmitate:CoA ligase (AMP-forming), EC 6.2.1.3
   ATP + CoA + H+ + Palmitate => PPi + AMP + Palmitoyl-CoA  (cytosol)

2. (3R)-3-Hydroxypalmitoyl-[acyl-carrier-protein]:NADP+ oxidoreductase, EC 1.1.1.100, 2.3.1.85, 2.3.1.86
   NADPH + H+ + 3-oxohexadecanoyl-acp => NADP + R-3-hydroxypalmitoyl-acyl-carrierprotein-  (cytosol)

3. (3R)-3-Hydroxyhexanoyl-[acyl-carrier-protein]:NADP+ oxidoreductase, EC 1.1.1.100, 2.3.1.85, 2.3.1.86
   NADPH + H+ + 3-Oxohexanoyl-[acp] => NADP + D-3-Hydroxyhexanoyl-[acp]  (cytosol)

4. (3R)-3-Hydroxydecanoyl-[acyl-carrier-protein]:NADP+ oxidoreductase, EC 1.1.1.100, 2.3.1.85, 2.3.1.86
   NADPH + H+ + 3-oxodecanoyl-acp => NADP + (R)-3-Hydroxydecanoyl-[acyl-carrier protein]  (cytosol)

5. (3R)-3-Hydroxybutanoyl-[acyl-carrier protein]:NADP+ oxidoreductase, EC 1.1.1.100, 2.3.1.85, 2.3.1.86
   NADP + (R)-3-Hydroxybutanoyl-[acyl-carrier protein] <=> NADPH + H+ + Acetoacetyl-ACP  (cytosol)

6. (3R)-3-Hydroxydodecanoyl-[acyl-carrier-protein]:NADP+ oxidoreductase, EC 1.1.1.100, 2.3.1.85, 2.3.1.86
   NADPH + H+ + 3-oxododecanoyl-acp => NADP + D-3-Hydroxydodecanoyl-[acp]  (cytosol)

7. (3R)-3-Hydroxyoctanoyl-[acyl-carrier-protein]:NADP+ oxidoreductase, EC 1.1.1.100, 2.3.1.85, 2.3.1.86
   NADPH + H+ + 3-oxooctanoyl-acp => NADP + (R)-3-Hydroxyoctanoyl-[acyl-carrier protein]  (cytosol)

8. (3R)-3-Hydroxytetradecanoyl-[acyl-carrier-protein]:NADP+, EC 1.1.1.100, 2.3.1.85, 2.3.1.86
   NADPH + H+ + 3-oxotetradecanoyl-acp => NADP + HMA  (cytosol)

9. 3oxoacyl-acp reductase (c18:0), EC 1.1.1.100
   NADPH + H+ + 3-Oxostearoyl-[acp] => NADP + 3-Hydroxystearoyl-[acp]  (cytosol)